Polycyclic aromatic hydrocarbon degradation - Burkholderia cenocepacia DDS 22E-1
KEGG pathway bcen00624
Organism: Burkholderia cenocepacia DDS 22E-1 (Prokaryotes > Bacteria > Betaproteobacteria > Burkholderia)
Genes are placed on KEGG's reference pathway by orthology. The organism may not use every step.
Class: Metabolism > Xenobiotics biodegradation and metabolism

## Reactions
- Phthalate => cis-4,5-Dihydroxycyclohexa-1(6),2-diene-1,2-dicarboxylate. Phthalate + Oxygen + NADH + H+ <=> cis-4,5-Dihydroxycyclohexa-1(6),2-diene-1,2-dicarboxylate + NAD+ (R03630, EC 1.14.12.7). Catalysed by phthalate 4,5-dioxygenase: DM39_1999.
- 4,5-Dihydroxyphthalate => 3,4-Dihydroxybenzoate. 4,5-Dihydroxyphthalate <=> 3,4-Dihydroxybenzoate + CO2 (R01635, EC 4.1.1.55). Catalysed by 4,5-dihydroxyphthalate decarboxylase: DM39_6345.
- 3,4-Dihydroxybenzoate => 3-Carboxy-cis,cis-muconate. 3,4-Dihydroxybenzoate + Oxygen <=> 3-Carboxy-cis,cis-muconate (R01631, EC 1.13.11.3). Catalysed by protocatechuate 3,4-dioxygenase, alpha subunit: pcaG (DM39_3701); protocatechuate 3,4-dioxygenase, beta subunit: pcaH (DM39_3700).
- 4-Hydroxyphthalate => 3-Hydroxybenzoate. 4-Hydroxyphthalate <=> 3-Hydroxybenzoate + CO2 (R05375, EC 4.1.1.55). Catalysed by 4,5-dihydroxyphthalate decarboxylase: DM39_6345.
